Cardiolipin Biosynthesis CL(18:1(9Z)/18:0/22:5(4Z,7Z,10Z,13Z,16Z)/22:5(7Z,10Z,13Z,16Z,19Z)) (SMP0094444, PW095465)

Organism: Rattus norvegicus
Category: Metabolic

Reactions
1. NADH + Dihydroxyacetone phosphate + Hydrogen Ion => NAD + Glycerol 3-phosphate; enzyme: Glycerol-3-phosphate dehydrogenase [NAD(+)], cytoplasmic (Gpd1l)
2. Oleoyl-CoA + Glycerol 3-phosphate => Coenzyme A + LPA(18:1(9Z)/0:0); enzyme: Glycerol-3-phosphate acyltransferase 2, mitochondrial (Gpat2)
3. LPA(18:1(9Z)/0:0) + Stearoyl-CoA => Coenzyme A + PA(18:1(9Z)/18:0); enzyme: 1-acylglycerol-3-phosphate O-acyltransferase 1
4. Transport: PA(18:1(9Z)/18:0) [Mitochondrial Outer Membrane] => PA(18:1(9Z)/18:0) [Mitochondrial Inner Membrane]
5. Cytidine triphosphate + PA(18:1(9Z)/18:0) => CDP-DG(18:1(9Z)/18:0) + Pyrophosphate; enzyme: Phosphatidate cytidylyltransferase (Cds2); EC 2.7.7.41
6. CDP-DG(18:1(9Z)/18:0) + Glycerol 3-phosphate => Cytidine monophosphate + PGP(18:1(9Z)/18:0); enzyme: CDP-diacylglycerol--glycerol-3-phosphate 3-phosphatidyltransferase (Pgs1); EC 2.7.8.5
7. Water + PGP(18:1(9Z)/18:0) => PG(18:1(9Z)/18:0) + Phosphate; enzyme: Phosphatidylglycerophosphatase and protein-tyrosine phosphatase 1 (Ptpmt1)
8. PG(18:1(9Z)/18:0) + CDP-DG(22:5(4Z,7Z,10Z,13Z,16Z)/22:5(7Z,10Z,13Z,16Z,19Z)) => Cytidine monophosphate + CL(18:1(9Z)/18:0/22:5(4Z,7Z,10Z,13Z,16Z)/22:5(7Z,10Z,13Z,16Z,19Z)); enzyme: Cardiolipin synthase (CMP-forming) (Crls1)

Linked pathways
Glycolysis via Dihydroxyacetone phosphate

Proteins
Phosphatidate cytidylyltransferase (Cds2, G3V8W2); Phosphatidylglycerophosphatase and protein-tyrosine phosphatase 1 (Ptpmt1, G3V7B6); CDP-diacylglycerol--glycerol-3-phosphate 3-phosphatidyltransferase (Pgs1, D4A5W8); Cardiolipin synthase (CMP-forming) (Crls1, Q5U2V5); Glycerol-3-phosphate dehydrogenase [NAD(+)] (Gpd1l, D3ZAP9); Glycerol-3-phosphate acyltransferase 2, mitochondrial (Gpat2, D3ZI76); 1-acylglycerol-3-phosphate O-acyltransferase 1

Metabolites
CDP-DG(18:1(9Z)/18:0); CDP-DG(22:5(4Z,7Z,10Z,13Z,16Z)/22:5(7Z,10Z,13Z,16Z,19Z)); CL(18:1(9Z)/18:0/22:5(4Z,7Z,10Z,13Z,16Z)/22:5(7Z,10Z,13Z,16Z,19Z)); Coenzyme A; Cytidine monophosphate; Cytidine triphosphate; Dihydroxyacetone phosphate; Glycerol 3-phosphate; Hydrogen Ion; LPA(18:1(9Z)/0:0); NAD; NADH; Oleoyl-CoA; PA(18:1(9Z)/18:0); PG(18:1(9Z)/18:0); PGP(18:1(9Z)/18:0); Phosphate; Pyrophosphate; Stearoyl-CoA; Water

Summary
Cardiolipin (CL) is an important component of the inner mitochondrial membrane where it constitutes about 20% of the total lipid composition. It is essential for the optimal function of numerous enzymes that are involved in mitochondrial energy metabolism (Wikipedia). Cardiolipin biosynthesis occurs mainly in the mitochondria, but there also exists an alternative synthesis route for CDP-diacylglycerol that takes place in the endoplasmic reticulum. This second route may supplement this pathway. All membrane-localized enzymes are coloured dark green in the image. First, dihydroxyacetone phosphate (or glycerone phosphate) from glycolysis is used by the cytosolic enzyme glycerol-3-phosphate dehydrogenase [NAD(+)] to synthesize sn-glycerol 3-phosphate. Second, the mitochondrial outer membrane enzyme glycerol-3-phosphate acyltransferase esterifies an acyl-group to the sn-1 position of sn-glycerol 3-phosphate to form 1-acyl-sn-glycerol 3-phosphate (lysophosphatidic acid or LPA). Third, the enzyme 1-acyl-sn-glycerol-3-phosphate acyltransferase converts LPA into phosphatidic acid (PA or 1,2-diacyl-sn-glycerol 3-phosphate) by esterifying an acyl-group to the sn-2 position of the glycerol backbone. PA is then transferred to the inner mitochondrial membrane to continue cardiolipin synthesis. Fourth, magnesium-dependent phosphatidate cytidylyltransferase catalyzes the conversion of PA into CDP-diacylglycerol. Fifth, CDP-diacylglycerol--glycerol-3-phosphate 3-phosphatidyltransferase synthesizes phosphatidylglycerophosphate (PGP). Sixth, phosphatidylglycerophosphatase and protein-tyrosine phosphatase dephosphorylates PGP to form phosphatidylglycerol (PG). Last, cardiolipin synthase catalyzes the synthesis of cardiolipin by transferring a phosphatidyl group from a second CDP-diacylglycerol to PG. It requires a divalent metal cation cofactor.